One subsystem of blankName (saracardoso/Metabolic_Models), a genome-scale metabolic model of Homo sapiens: 27 reactions and 12 genes.

1. MAR04160, EC 3.5.4.16
   GTP + H2O -> 6-[(1S,2R)-1,2-dihydroxy-3-triphosphooxypropyl]-7,8-dihydropterin + formate + H+  (cytosol)
   Genes: GCH1
   Evidence: PMID 10727395
   KEGG R00424; MetaNetX MNXR100453

2. MAR04163, EC 4.2.3.12
   6-[(1S,2R)-1,2-dihydroxy-3-triphosphooxypropyl]-7,8-dihydropterin -> 6-pyruvoyltetrahydropterin + triphosphate  (cytosol)
   Genes: PTS
   Evidence: PMID 7493990
   KEGG R04286; MetaNetX MNXR103331

3. MAR04165, EC 1.1.1.153
   6-pyruvoyltetrahydropterin + 2 H+ + 2 NADPH <-> 2 NADP+ + tetrahydrobiopterin  (cytosol)
   Genes: SPR
   KEGG R08208

4. MAR04523, EC 1.5.1.34
   dihydrobiopterin + H+ + NADPH <-> NADP+ + tetrahydrobiopterin  (cytosol)
   Genes: QDPR
   Evidence: PMID 7317032
   KEGG R01794; MetaNetX MNXR105334, MNXR107173

5. L-Tryptophan, Tetrahydrobiopterin:Oxygen Oxidoreductase (5-Hydroxylating), EC 1.14.16.4
   O2 + tetrahydrobiopterin + tryptophan -> 5-hydroxy-L-tryptophan + dihydrobiopterin + H2O  (cytosol)
   Genes: TPH1 or TPH2

6. MAR08740
   5-methyl-THF + dihydrobiopterin -> 5,10-methylene-THF + H+ + tetrahydrobiopterin  (cytosol)
   MetaNetX MNXR97459 Closed in the default model.

7. MAR04166, EC 1.1.1.153, 1.1.1.220
   6-pyruvoyltetrahydropterin + H+ + NADPH -> 6-lactoyl-5,6,7,8-tetrahydropterin + NADP+  (cytosol)
   Genes: SPR
   Evidence: PMID 1883349, 2511841
   KEGG R04285; MetaNetX MNXR105367

8. MAR04167, EC 1.1.1.153
   6-lactoyl-5,6,7,8-tetrahydropterin + H+ + NADPH -> NADP+ + tetrahydrobiopterin  (cytosol)
   Genes: SPR
   Evidence: PMID 1883349
   KEGG R01813; MetaNetX MNXR105336

9. MAR04816, EC 3.1.3.1
   6-[(1S,2R)-1,2-dihydroxy-3-triphosphooxypropyl]-7,8-dihydropterin + 3 H2O -> dihydroneopterin + 2 H+ + 3 Pi  (cytosol)
   Genes: ALPL or ALPP or ALPG or ALPI
   Evidence: PMID 1730777
   KEGG R04620; MetaNetX MNXR95665 Closed in the default model.

10. MAR04817, EC 3.5.4.16
   2,5-diamino-6-(5-triphosphoryl-3,4-trihydroxy-2-oxopentyl)-amino-4-oxopyrimidine <-> 6-[(1S,2R)-1,2-dihydroxy-3-triphosphooxypropyl]-7,8-dihydropterin + H2O  (cytosol)
   Genes: GCH1
   Evidence: PMID 10727395
   KEGG R04639; MetaNetX MNXR105370

11. MAR04833, EC 3.5.4.16
   2,5-diaminopyrimidine nucleoside triphosphate + formate + H+ <-> formamidopyrimidine nucleoside triphosphate + H2O  (cytosol)
   Genes: GCH1
   Evidence: PMID 10727395
   KEGG R05046; MetaNetX MNXR105382

12. MAR04162, EC 3.5.4.16
   GTP + H2O -> 6-[(1S,2R)-1,2-dihydroxy-3-triphosphooxypropyl]-7,8-dihydropterin + formate + H+  (nucleus)
   Genes: GCH1
   Evidence: PMID 10727395
   KEGG R00424; MetaNetX MNXR100453

13. MAR04818, EC 3.5.4.16
   2,5-diamino-6-(5-triphosphoryl-3,4-trihydroxy-2-oxopentyl)-amino-4-oxopyrimidine <-> 6-[(1S,2R)-1,2-dihydroxy-3-triphosphooxypropyl]-7,8-dihydropterin + H2O  (nucleus)
   Genes: GCH1
   Evidence: PMID 10727395
   KEGG R04639; MetaNetX MNXR105370

14. MAR08738, EC 4.2.3.12
   6-[(1S,2R)-1,2-dihydroxy-3-triphosphooxypropyl]-7,8-dihydropterin -> 6-pyruvoyltetrahydropterin + triphosphate  (nucleus)
   Genes: PTS
   KEGG R04286; MetaNetX MNXR103331

15. MAR08739, EC 1.1.1.153
   6-pyruvoyltetrahydropterin + 2 H+ + 2 NADPH -> 2 NADP+ + tetrahydrobiopterin  (nucleus)
   Genes: SPR
   KEGG R08208; MetaNetX MNXR104500

16. MAR04834, EC 3.5.4.16
   2,5-diaminopyrimidine nucleoside triphosphate + formate + H+ <-> formamidopyrimidine nucleoside triphosphate + H2O  (nucleus)
   Genes: GCH1
   Evidence: PMID 10727395
   KEGG R05046; MetaNetX MNXR105382

17. MAR04169, EC 3.5.4.16
   GTP + H2O -> formamidopyrimidine nucleoside triphosphate  (cytosol)
   Genes: GCH1
   Evidence: PMID 10727395
   KEGG R00428; MetaNetX MNXR105308

18. MAR04170, EC 3.5.4.16
   GTP + H2O -> formamidopyrimidine nucleoside triphosphate  (nucleus)
   Genes: GCH1
   Evidence: PMID 10727395
   KEGG R00428; MetaNetX MNXR105308

19. MAR04539, EC 4.2.1.96
   4alpha-hydroxytetrahydrobiopterin <-> H2O + O2-4a-cyclic-tetrahydrobiopterin  (cytosol)
   Genes: PCBD2 or PCBD1
   Evidence: PMID 10727395, 8921004, 10727395, 10727395, 10727395
   MetaNetX MNXR103536

20. MAR04541, EC 4.2.1.96
   O2-4a-cyclic-tetrahydrobiopterin <-> quinonoid dihydrobiopterin  (cytosol)
   Genes: PCBD2 or PCBD1
   MetaNetX MNXR103715

21. MAR04543, EC 4.2.1.96
   4alpha-hydroxytetrahydrobiopterin <-> H2O + quinonoid dihydrobiopterin  (cytosol)
   Genes: PCBD2 or PCBD1
   Evidence: PMID 1988938, 1355046, 10727395
   KEGG R04734; MetaNetX MNXR103474

22. MAR04540, EC 4.2.1.96
   4alpha-hydroxytetrahydrobiopterin <-> H2O + O2-4a-cyclic-tetrahydrobiopterin  (nucleus)
   Genes: PCBD2 or PCBD1
   Evidence: PMID 10727395, 8921004, 10727395, 10727395, 10727395
   MetaNetX MNXR103536

23. MAR04542, EC 4.2.1.96
   O2-4a-cyclic-tetrahydrobiopterin <-> quinonoid dihydrobiopterin  (nucleus)
   Genes: PCBD2 or PCBD1
   Evidence: PMID 8921004
   MetaNetX MNXR103715

24. MAR04544, EC 4.2.1.96
   4alpha-hydroxytetrahydrobiopterin <-> H2O + quinonoid dihydrobiopterin  (nucleus)
   Genes: PCBD2 or PCBD1
   Evidence: PMID 1988938, 1355046, 10727395
   KEGG R04734; MetaNetX MNXR103474

25. MAR04835, EC 3.5.4.16
   2,5-diamino-6-(5-triphosphoryl-3,4-trihydroxy-2-oxopentyl)-amino-4-oxopyrimidine <-> 2,5-diaminopyrimidine nucleoside triphosphate  (cytosol)
   Genes: GCH1
   Evidence: PMID 10727395
   KEGG R05048; MetaNetX MNXR105383

26. MAR04836, EC 3.5.4.16
   2,5-diamino-6-(5-triphosphoryl-3,4-trihydroxy-2-oxopentyl)-amino-4-oxopyrimidine <-> 2,5-diaminopyrimidine nucleoside triphosphate  (nucleus)
   Genes: GCH1
   Evidence: PMID 10727395
   KEGG R05048; MetaNetX MNXR105383

27. MAR08538, EC 4.2.1.96
   4alpha-hydroxytetrahydrobiopterin -> dihydrobiopterin + H2O  (cytosol)
   Genes: PCBD2 or PCBD1
   KEGG R04734; MetaNetX MNXR104802

Subsystem: Biopterin metabolism